One subsystem of Generated from BioCyc Pathway/Genome Database (SystemsBioinformatics/pub-data), a genome-scale metabolic model of Lactiplantibacillus plantarum WCFS1: 4 reactions and 4 genes.

reaction | equation | compartment | EC | gene rule | PMID
ATP:nucleoside-diphosphate phosphatransferase | UDP + ATP → UTP + ADP | CCO-CYTOSOL | 2.7.4.6 | lp_0242 | -
UTP:ammonia ligase(ADP-forming) | UTP + ammonium + ATP → CTP + 2 H+ + ADP + phosphate | CCO-CYTOSOL | - | lp_0481 | -
UTP:ammonia ligase(ADP-forming) | UTP + L-glutamine + ATP + H2O → CTP + 2 H+ + ADP + phosphate + L-glutamate | CCO-CYTOSOL | 6.3.4.2 | lp_0481 | -
ATP:nucleoside-phosphate phosphotransferase | UMP + ATP → UDP + ADP | CCO-CYTOSOL | 2.7.4.14, 2.7.4.22 | (lp_1883) or (lp_2053) | -

Subsystem: PWY-7176, PWY-7211, PWY-7208, PWY0-162